De Novo Triacylglycerol Biosynthesis TG(a-25:0/i-14:0/i-20:0) (SMP0110895, PW111938)

Organism: Bos taurus
Category: Metabolic

Summary
A triglyceride (TG, triacylglycerol, TAG, or triacylglyceride) is an ester derived from glycerol and three fatty acids. Triglycerides are the main constituents of body fat in humans and other animals, as well as vegetable fat. They are also present in the blood to enable the bidirectional transference of adipose fat and blood glucose from the liver, and are a major component of human skin oils (Wikipedia). De novo biosynthesis of triglycerides is also known as the phosphatidic acid pathway, and it is mainly associated with the liver and adipose tissue. All membrane-localized enzymes are coloured dark green in the image. First, dihydroxyacetone phosphate (or glycerone phosphate) from glycolysis is used by the cytosolic enzyme glycerol-3-phosphate dehydrogenase [NAD(+)] to synthesize sn-glycerol 3-phosphate. Second, the mitochondrial outer membrane enzyme glycerol-3-phosphate acyltransferase esterifies an acyl-group to the sn-1 position of sn-glycerol 3-phosphate to form 1-acyl-sn-glycerol 3-phosphate (lysophosphatidic acid or LPA). The next three steps are localized to the endoplasmic reticulum membrane. The enzyme 1-acyl-sn-glycerol-3-phosphate acyltransferase converts LPA into phosphatidic acid (1,2-diacyl-sn-glycerol 3-phosphate) by esterifying an acyl-group to the sn-2 position of the glycerol backbone. Next, magnesium-dependent phosphatidate phosphatase catalyzes the conversion of phosphatidic acid into diacylglycerol. Last, the enzyme diacylglycerol O-acyltransferase synthesizes triacylglycerol from diacylglycerol and a fatty acyl-CoA.

Steps
1. NADH + Dihydroxyacetone phosphate + Hydrogen Ion => NAD + Glycerol 3-phosphate; enzyme: Glycerol-3-phosphate dehydrogenase [NAD(+)], cytoplasmic (GPD1)
2. Anteisopentacosanoyl-CoA + Glycerol 3-phosphate => Coenzyme A + LPA(a-25:0/0:0); enzyme: Dihydroxyacetone phosphate acyltransferase (GNPAT)
3. Transport: LPA(a-25:0/0:0) [Mitochondrial Outer Membrane] => LPA(a-25:0/0:0) [Endoplasmic Reticulum Membrane]
4. LPA(a-25:0/0:0) + Isotetradecanoyl-CoA => Coenzyme A + PA(a-25:0/i-14:0); enzyme: 1-acyl-sn-glycerol-3-phosphate acyltransferase alpha (AGPAT1)
5. Water + PA(a-25:0/i-14:0) => DG(a-25:0/i-14:0/0:0) + Phosphate; enzyme: Lipin 1 (LPIN1)
6. DG(a-25:0/i-14:0/0:0) + Isoeicosanoyl-CoA => Coenzyme A + TG(a-25:0/i-14:0/i-20:0); enzyme: Diacylglycerol O-acyltransferase 1 (DGAT1)

Linked pathways
Glycolysis via Dihydroxyacetone phosphate

Proteins
Glycerol-3-phosphate dehydrogenase [NAD(+)], cytoplasmic (GPD1, Q5EA88); Dihydroxyacetone phosphate acyltransferase (GNPAT, A4IF87); Lipin 1 (LPIN1, E1BPE8); Diacylglycerol O-acyltransferase 1 (DGAT1, Q8MK44); 1-acyl-sn-glycerol-3-phosphate acyltransferase alpha (AGPAT1, Q95JH2)

Metabolites
Anteisopentacosanoyl-CoA; Coenzyme A; DG(a-25:0/i-14:0/0:0); Dihydroxyacetone phosphate; Glycerol 3-phosphate; Hydrogen Ion; Isoeicosanoyl-CoA; Isotetradecanoyl-CoA; LPA(a-25:0/0:0); NAD; NADH; PA(a-25:0/i-14:0); Phosphate; TG(a-25:0/i-14:0/i-20:0); Water